Fatty Acid Degradation in Parvularcula bermudensis HTCC2503
Subsystem of KBase model GCF_000152825.2, a genome-scale metabolic model of Parvularcula bermudensis HTCC2503. It holds 4 reactions and 8 genes.
The model file names no subsystems; reactions are grouped by the subsystem or pathway that their identifiers have in BiGG, VMH, KEGG or MetaCyc, so a group may be only a fragment of its pathway.

- NAD + (S)-3-Hydroxybutyryl-CoA <=> NADH + H+ + Acetoacetyl-CoA in the cytosol. (S)-3-Hydroxybutanoyl-CoA:NAD+ oxidoreductase (EC 1.1.1.211, 1.1.1.35), encoded by PB2503_RS06565.
- 2 Acetyl-CoA <=> CoA + Acetoacetyl-CoA in the cytosol. Acetyl-CoA:acetyl-CoA C-acetyltransferase (EC 2.3.1.9), encoded by (PB2503_RS01580 and PB2503_RS06560) or (PB2503_RS01100 and PB2503_RS01580 and PB2503_RS06560).
- (S)-3-Hydroxybutyryl-CoA <=> (R)-3-Hydroxybutanoyl-CoA in the cytosol. (S)-3-Hydroxybutanoyl-CoA 3-epimerase (EC 5.1.2.3), encoded by PB2503_RS06565.
- (S)-3-Hydroxybutyryl-CoA <=> H2O + Crotonyl-CoA in the cytosol. (S)-3-Hydroxybutanoyl-CoA hydro-lyase (EC 4.2.1.-, 4.2.1.17, 4.2.1.55), encoded by PB2503_RS05590 and PB2503_RS01295 and PB2503_RS13650 and PB2503_RS06055.

Genes: PB2503_RS06565, PB2503_RS01580, PB2503_RS06560, PB2503_RS01100, PB2503_RS05590, PB2503_RS01295, PB2503_RS13650, PB2503_RS06055